One subsystem of AGORA2 Escherichia coli DEC11D, a genome-scale metabolic model of Escherichia coli DEC11D, version 2.01: 133 reactions and 14 genes.

1. 10-methyl-trans-undec-2-enoyl-ACPNAD+ oxidoreductase (A-specific), EC 1.3.1.9
   10-methyl-trans-undec-2-enoyl-ACP + H+ + NADH → 10-methyl-undecanoyl-ACP + NAD+  (cytosol)
   Genes: BE97_RS16190
   MetaNetX MNXR27722

2. 10-methyl-undecanoyl-ACPmalonyl-[acyl-carrier-protein] C-acyltransferase (decarboxylating), EC 2.3.1.41
   10-methyl-undecanoyl-ACP + H+ + Malonyl-[acyl-carrier protein] → 12-methyl-3-oxo-tridecanoyl-ACP + acyl carrier protein + CO2  (cytosol)
   Genes: BE97_RS17110 and BE97_RS17130
   MetaNetX MNXR47572

3. 12-methyl-3-oxo-tridecanoyl-ACPNADP+ oxidoreductase, EC 1.1.1.100
   12-methyl-3-oxo-tridecanoyl-ACP + H+ + NADPH ⇌ 12-methyl-3-hydroxy-tridecanoyl-ACP + NADP+  (cytosol)
   Genes: BE97_RS17120 or BE97_RS00740
   MetaNetX MNXR27700

4. Fatty-acyl-ACP synthase (n-C14:0ACP), reversed
   acyl carrier protein + CO2 + H2O + Myristoyl-ACP (n-C14:0ACP) + 2 NADP+ → Dodecanoyl-ACP (n-C12:0ACP) + 3 H+ + Malonyl-[acyl-carrier protein] + 2 NADPH  (cytosol)
   MetaNetX MNXR55397

5. 3-oxoacyl-[acyl-carrier-protein] synthase (n-C14:0), EC 2.3.1.41
   Dodecanoyl-ACP (n-C12:0ACP) + H+ + Malonyl-[acyl-carrier protein] → 3-Oxotetradecanoyl-[acyl-carrier protein] + acyl carrier protein + CO2  (cytosol)
   Genes: (BE97_RS17110 and BE97_RS17130) or BE97_RS10660
   MetaNetX MNXR81382

6. 3-oxoacyl-[acyl-carrier-protein] reductase (n-C14:0), EC 1.1.1.100
   3-Oxotetradecanoyl-[acyl-carrier protein] + H+ + NADPH ⇌ (R)-3-Hydroxytetradecanoyl-[acyl-carrier protein] + NADP+  (cytosol)
   Genes: BE97_RS17120 or BE97_RS00740
   MetaNetX MNXR68185

7. 3-hydroxyacyl-[acyl-carrier-protein] dehydratase (n-C14:0), EC 4.2.1.59
   (R)-3-Hydroxytetradecanoyl-[acyl-carrier protein] → H2O + trans-Tetradec-2-enoyl-[acyl-carrier protein]  (cytosol)
   MetaNetX MNXR68170

8. enoyl-[acyl-carrier-protein] reductase (NADH) (n-C14:0), EC 1.3.1.9
   H+ + NADH + trans-Tetradec-2-enoyl-[acyl-carrier protein] → Myristoyl-ACP (n-C14:0ACP) + NAD+  (cytosol)
   Genes: BE97_RS16190
   MetaNetX MNXR68773

9. 3-oxoacyl-[acyl-carrier-protein] synthase (n-C16:0), EC 2.3.1.41
   H+ + Malonyl-[acyl-carrier protein] + Myristoyl-ACP (n-C14:0ACP) → 3-Oxohexadecanoyl-[acyl-carrier protein] + acyl carrier protein + CO2  (cytosol)
   Genes: (BE97_RS17130 and BE97_RS17110) or BE97_RS10660
   MetaNetX MNXR81383

10. 3-oxoacyl-[acyl-carrier-protein] reductase (n-C16:0), EC 1.1.1.100
   3-Oxohexadecanoyl-[acyl-carrier protein] + H+ + NADPH ⇌ R-3-hydroxypalmitoyl-[acyl-carrier protein] + NADP+  (cytosol)
   Genes: BE97_RS17120 or BE97_RS00740
   MetaNetX MNXR68186

11. 3-hydroxyacyl-[acyl-carrier-protein] dehydratase (n-C16:0), EC 4.2.1.59
   R-3-hydroxypalmitoyl-[acyl-carrier protein] → H2O + trans-Hexadec-2-enoyl-[acyl-carrier protein]  (cytosol)
   MetaNetX MNXR68172

12. enoyl-[acyl-carrier-protein] reductase (NADH) (n-C16:0), EC 1.3.1.9
   H+ + NADH + trans-Hexadec-2-enoyl-[acyl-carrier protein] → NAD+ + Palmitoyl-ACP (n-C16:0ACP)  (cytosol)
   Genes: BE97_RS16190
   MetaNetX MNXR74372

13. 3-oxoacyl-[acyl-carrier-protein] synthase (n-C18:0), EC 2.3.1.41
   H+ + Malonyl-[acyl-carrier protein] + Palmitoyl-ACP (n-C16:0ACP) → 3-Oxooctadecanoyl-[acyl-carrier protein] + acyl carrier protein + CO2  (cytosol)
   Genes: BE97_RS17110 and BE97_RS17130
   MetaNetX MNXR79893

14. 3-oxoacyl-[acyl-carrier-protein] reductase (n-C18:0), EC 1.1.1.100
   3-Oxooctadecanoyl-[acyl-carrier protein] + H+ + NADPH ⇌ (R)-3-Hydroxyoctadecanoyl-[acyl-carrier protein] + NADP+  (cytosol)
   Genes: BE97_RS17120 or BE97_RS00740
   MetaNetX MNXR27735

15. 3-hydroxyacyl-[acyl-carrier-protein] dehydratase (n-C18:0), EC 4.2.1.59
   (R)-3-Hydroxyoctadecanoyl-[acyl-carrier protein] → H2O + trans-octadec-2-enoyl-[acyl-carrier protein]  (cytosol)
   MetaNetX MNXR27736

16. enoyl-[acyl-carrier-protein] reductase (NADH) (n-C18:0), EC 1.3.1.9
   H+ + NADH + trans-octadec-2-enoyl-[acyl-carrier protein] → NAD+ + Octadecanoyl-ACP (n-C18:0ACP)  (cytosol)
   Genes: BE97_RS16190
   MetaNetX MNXR27738

17. 3-oxoacyl-[acyl-carrier-protein] synthase (n-C10:0), EC 2.3.1.41
   H+ + Malonyl-[acyl-carrier protein] + Octanoyl-ACP (n-C8:0ACP) → 3-Oxodecanoyl-[acyl-carrier protein] + acyl carrier protein + CO2  (cytosol)
   Genes: (BE97_RS17130 and BE97_RS17110) or BE97_RS10660
   MetaNetX MNXR81380

18. 3-oxoacyl-[acyl-carrier-protein] reductase (n-C10:0), EC 1.1.1.100
   3-Oxodecanoyl-[acyl-carrier protein] + H+ + NADPH ⇌ (R)-3-Hydroxydecanoyl-[acyl-carrier protein] + NADP+  (cytosol)
   Genes: BE97_RS00740 or BE97_RS17120
   MetaNetX MNXR68183

19. 3-hydroxyacyl-[acyl-carrier-protein] dehydratase (n-C10:0), EC 4.2.1.59
   (R)-3-Hydroxydecanoyl-[acyl-carrier protein] → H2O + trans-Dec-2-enoyl-[acyl-carrier protein]  (cytosol)
   MetaNetX MNXR68167

20. enoyl-[acyl-carrier-protein] reductase (NADH) (n-C10:0), EC 1.3.1.9
   H+ + NADH + trans-Dec-2-enoyl-[acyl-carrier protein] → Decanoyl-ACP (n-C10:0ACP) + NAD+  (cytosol)
   Genes: BE97_RS16190
   MetaNetX MNXR68768

21. 3-oxoacyl-[acyl-carrier-protein] synthase (n-C12:0), EC 2.3.1.41
   Decanoyl-ACP (n-C10:0ACP) + H+ + Malonyl-[acyl-carrier protein] → 3-Oxododecanoyl-[acyl-carrier protein] + acyl carrier protein + CO2  (cytosol)
   Genes: (BE97_RS17110 and BE97_RS17130) or BE97_RS10660
   MetaNetX MNXR81381

22. 3-oxoacyl-[acyl-carrier-protein] reductase (n-C12:0), EC 1.1.1.100
   3-Oxododecanoyl-[acyl-carrier protein] + H+ + NADPH ⇌ (R)-3-Hydroxydodecanoyl-[acyl-carrier protein] + NADP+  (cytosol)
   Genes: BE97_RS17120 or BE97_RS00740
   MetaNetX MNXR68184

23. 3-hydroxyacyl-[acyl-carrier-protein] dehydratase (n-C12:0), EC 4.2.1.59
   (R)-3-Hydroxydodecanoyl-[acyl-carrier protein] → H2O + trans-Dodec-2-enoyl-[acyl-carrier protein]  (cytosol)
   MetaNetX MNXR68168

24. enoyl-[acyl-carrier-protein] reductase (NADH) (n-C12:0), EC 1.3.1.9
   H+ + NADH + trans-Dodec-2-enoyl-[acyl-carrier protein] → Dodecanoyl-ACP (n-C12:0ACP) + NAD+  (cytosol)
   Genes: BE97_RS16190
   MetaNetX MNXR68770

25. 10-methyl-dodecanoyl-ACPmalonyl-[acyl-carrier-protein] C-acyltransferase (decarboxylating), EC 2.3.1.41
   10-methyl-dodecanoyl-ACP + H+ + Malonyl-[acyl-carrier protein] → 12-methyl-3-oxo-tetra-decanoyl-ACP + acyl carrier protein + CO2  (cytosol)
   Genes: BE97_RS17110 and BE97_RS17130
   MetaNetX MNXR47558

26. 12-methyl-3-oxo-tetra-decanoyl-ACPNADP+ oxidoreductase, EC 1.1.1.100
   12-methyl-3-oxo-tetra-decanoyl-ACP + H+ + NADPH ⇌ 12-methyl-3-hydroxy-tetra-decanoyl-ACP + NADP+  (cytosol)
   Genes: BE97_RS17120 or BE97_RS00740
   MetaNetX MNXR27650

27. 12-methyl-3-hydroxy-tetra-decanoyl-ACP hydro-lyase, EC 4.2.1.59
   12-methyl-3-hydroxy-tetra-decanoyl-ACP → 12-methyl-trans-tetra-dec-2-enoyl-ACP + H2O  (cytosol)
   MetaNetX MNXR27651

28. 12-methyl-trans-tetra-dec-2-enoyl-ACPNAD+ oxidoreductase (A-specific), EC 1.3.1.9
   12-methyl-trans-tetra-dec-2-enoyl-ACP + H+ + NADH → 12-methyl-tetra-decanoyl-ACP + NAD+  (cytosol)
   Genes: BE97_RS16190
   MetaNetX MNXR27711

29. 12-methyl-tetra-decanoyl-ACPmalonyl-[acyl-carrier-protein] C-acyltransferase (decarboxylating), EC 2.3.1.41
   12-methyl-tetra-decanoyl-ACP + H+ + Malonyl-[acyl-carrier protein] → 14-methyl-3-oxo-hexa-decanoyl-ACP + acyl carrier protein + CO2  (cytosol)
   Genes: BE97_RS17110 and BE97_RS17130
   MetaNetX MNXR47559

30. 14-methyl-3-oxo-hexa-decanoyl-ACPNADP+ oxidoreductase, EC 1.1.1.100
   14-methyl-3-oxo-hexa-decanoyl-ACP + H+ + NADPH ⇌ 14-methyl-3-hydroxy-hexa-decanoyl-ACP + NADP+  (cytosol)
   Genes: BE97_RS00740 or BE97_RS17120
   MetaNetX MNXR27654

31. 14-methyl-3-hydroxy-hexa-decanoyl-ACP hydro-lyase, EC 4.2.1.59
   14-methyl-3-hydroxy-hexa-decanoyl-ACP → 14-methyl-trans-hexa-dec-2-enoyl-ACP + H2O  (cytosol)
   MetaNetX MNXR27655

32. 14-methyl-trans-hexa-dec-2-enoyl-ACPNAD+ oxidoreductase (A-specific), EC 1.3.1.9
   14-methyl-trans-hexa-dec-2-enoyl-ACP + H+ + NADH → 14-methyl-hexa-decanoyl-ACP + NAD+  (cytosol)
   Genes: BE97_RS16190
   MetaNetX MNXR27712

33. 11-methyl-dodecanoyl-ACPmalonyl-[acyl-carrier-protein] C-acyltransferase (decarboxylating), EC 2.3.1.41
   11-methyl-dodecanoyl-ACP + H+ + Malonyl-[acyl-carrier protein] → 13-methyl-3-oxo-tetra-decanoyl-ACP + acyl carrier protein + CO2  (cytosol)
   Genes: BE97_RS17110 and BE97_RS17130
   MetaNetX MNXR47565

34. 13-methyl-3-oxo-tetra-decanoyl-ACPNADP+ oxidoreductase, EC 1.1.1.100
   13-methyl-3-oxo-tetra-decanoyl-ACP + H+ + NADPH ⇌ 13-methyl-3-hydroxy-tetra-decanoyl-ACP + NADP+  (cytosol)
   Genes: BE97_RS00740 or BE97_RS17120
   MetaNetX MNXR27675

35. 13-methyl-3-hydroxy-tetra-decanoyl-ACP hydro-lyase, EC 4.2.1.59
   13-methyl-3-hydroxy-tetra-decanoyl-ACP → 13-methyl-trans-tetra-dec-2-enoyl-ACP + H2O  (cytosol)
   MetaNetX MNXR27676

36. 13-methyl-trans-tetra-dec-2-enoyl-ACPNAD+ oxidoreductase (A-specific), EC 1.3.1.9
   13-methyl-trans-tetra-dec-2-enoyl-ACP + H+ + NADH → 13-methyl-tetra-decanoyl-ACP + NAD+  (cytosol)
   Genes: BE97_RS16190
   MetaNetX MNXR27717

37. 13-methyl-tetra-decanoyl-ACPmalonyl-[acyl-carrier-protein] C-acyltransferase (decarboxylating), EC 2.3.1.41
   13-methyl-tetra-decanoyl-ACP + H+ + Malonyl-[acyl-carrier protein] → 15-methyl-3-oxo-hexa-decanoyl-ACP + acyl carrier protein + CO2  (cytosol)
   Genes: BE97_RS17130 and BE97_RS17110
   MetaNetX MNXR47566

38. 15-methyl-3-oxo-hexa-decanoyl-ACPNADP+ oxidoreductase, EC 1.1.1.100
   15-methyl-3-oxo-hexa-decanoyl-ACP + H+ + NADPH ⇌ 15-methyl-3-hydroxy-hexa-decanoyl-ACP + NADP+  (cytosol)
   Genes: BE97_RS17120 or BE97_RS00740
   MetaNetX MNXR27679

39. 15-methyl-3-hydroxy-hexa-decanoyl-ACP hydro-lyase, EC 4.2.1.59
   15-methyl-3-hydroxy-hexa-decanoyl-ACP → 15-methyl-trans-hexa-dec-2-enoyl-ACP + H2O  (cytosol)
   MetaNetX MNXR27680

40. 15-methyl-trans-hexa-dec-2-enoyl-ACPNAD+ oxidoreductase (A-specific), EC 1.3.1.9
   15-methyl-trans-hexa-dec-2-enoyl-ACP + H+ + NADH → 15-methyl-hexa-decanoyl-ACP + NAD+  (cytosol)
   Genes: BE97_RS16190
   MetaNetX MNXR27718

41. 12-methyl-tridecanoyl-ACPmalonyl-[acyl-carrier-protein] C-acyltransferase (decarboxylating), EC 2.3.1.41
   12-methyl-tridecanoyl-ACP + H+ + Malonyl-[acyl-carrier protein] → 14-methyl-3-oxo-pentadecanoyl-ACP + acyl carrier protein + CO2  (cytosol)
   Genes: BE97_RS17110 and BE97_RS17130
   MetaNetX MNXR47573

42. 14-methyl-3-oxo-pentadecanoyl-ACPNADP+ oxidoreductase, EC 1.1.1.100
   14-methyl-3-oxo-pentadecanoyl-ACP + H+ + NADPH ⇌ 14-methyl-3-hydroxy-pentadecanoyl-ACP + NADP+  (cytosol)
   Genes: BE97_RS17120 or BE97_RS00740
   MetaNetX MNXR27704

43. 2-methylpropionyl-ACPmalonyl-[acyl-carrier-protein] C-acyltransferase (decarboxylating), EC 2.3.1.41
   2-methylpropionyl-ACP,isobutyryl-ACP + H+ + Malonyl-[acyl-carrier protein] → 4-methyl-3-oxo-pentanoyl-ACP + acyl carrier protein + CO2  (cytosol)
   Genes: BE97_RS17110 and BE97_RS17130
   MetaNetX MNXR47568

44. 4-methyl-3-oxo-pentanoyl-ACPNADP+ oxidoreductase, EC 1.1.1.100
   4-methyl-3-oxo-pentanoyl-ACP + H+ + NADPH ⇌ 4-methyl-3-hydroxy-pentanoyl-ACP + NADP+  (cytosol)
   Genes: BE97_RS00740 or BE97_RS17120
   MetaNetX MNXR27684

45. 3-methylbutanoyl-ACPmalonyl-[acyl-carrier-protein] C-acyltransferase (decarboxylating), EC 2.3.1.41
   3-methylbutanoyl-ACP,isovaleryl-ACP + H+ + Malonyl-[acyl-carrier protein] → 5-methyl-3-oxo-hexanoyl-ACP + acyl carrier protein + CO2  (cytosol)
   Genes: BE97_RS17130 and BE97_RS17110
   MetaNetX MNXR47561

46. 5-methyl-3-oxo-hexanoyl-ACPNADP+ oxidoreductase, EC 1.1.1.100
   5-methyl-3-oxo-hexanoyl-ACP + H+ + NADPH ⇌ 5-methyl-3-hydroxy-hexanoyl-ACP + NADP+  (cytosol)
   Genes: BE97_RS00740 or BE97_RS17120
   MetaNetX MNXR27659

47. 5-methyl-3-hydroxy-hexanoyl-ACP hydro-lyase, EC 4.2.1.59
   5-methyl-3-hydroxy-hexanoyl-ACP → 5-methyl-trans-hex-2-enoyl-ACP + H2O  (cytosol)
   MetaNetX MNXR27660

48. 5-methyl-trans-hex-2-enoyl-ACPNAD+ oxidoreductase (A-specific), EC 1.3.1.9
   5-methyl-trans-hex-2-enoyl-ACP + H+ + NADH → 5-methyl-hexanoyl-ACP + NAD+  (cytosol)
   Genes: BE97_RS16190
   MetaNetX MNXR27713

49. 5-methyl-hexanoyl-ACPmalonyl-[acyl-carrier-protein] C-acyltransferase (decarboxylating), EC 2.3.1.41
   5-methyl-hexanoyl-ACP + H+ + Malonyl-[acyl-carrier protein] → 7-methyl-3-oxo-octanoyl-ACP + acyl carrier protein + CO2  (cytosol)
   Genes: BE97_RS17110 and BE97_RS17130
   MetaNetX MNXR47562

50. 7-methyl-3-oxo-octanoyl-ACPNADP+ oxidoreductase, EC 1.1.1.100
   7-methyl-3-oxo-octanoyl-ACP + H+ + NADPH ⇌ 7-methyl-3-hydroxy-octanoyl-ACP + NADP+  (cytosol)
   Genes: BE97_RS17120 or BE97_RS00740
   MetaNetX MNXR27663

51. 7-methyl-3-hydroxy-octanoyl-ACP hydro-lyase, EC 4.2.1.59
   7-methyl-3-hydroxy-octanoyl-ACP → 7-methyl-trans-oct-2-enoyl-ACP + H2O  (cytosol)
   MetaNetX MNXR27664

52. 7-methyl-trans-oct-2-enoyl-ACPNAD+ oxidoreductase (A-specific), EC 1.3.1.9
   7-methyl-trans-oct-2-enoyl-ACP + H+ + NADH → 7-methyl-octanoyl-ACP + NAD+  (cytosol)
   Genes: BE97_RS16190
   MetaNetX MNXR27714

53. 7-methyl-octanoyl-ACPmalonyl-[acyl-carrier-protein] C-acyltransferase (decarboxylating), EC 2.3.1.41
   7-methyl-octanoyl-ACP + H+ + Malonyl-[acyl-carrier protein] → 9-methyl-3-oxo-decanoyl-ACP + acyl carrier protein + CO2  (cytosol)
   Genes: BE97_RS17110 and BE97_RS17130
   MetaNetX MNXR47563

54. 9-methyl-3-oxo-decanoyl-ACPNADP+ oxidoreductase, EC 1.1.1.100
   9-methyl-3-oxo-decanoyl-ACP + H+ + NADPH ⇌ 9-methyl-3-hydroxy-decanoyl-ACP + NADP+  (cytosol)
   Genes: BE97_RS00740 or BE97_RS17120
   MetaNetX MNXR27667

55. 9-methyl-3-hydroxy-decanoyl-ACP hydro-lyase, EC 4.2.1.59
   9-methyl-3-hydroxy-decanoyl-ACP → 9-methyl-trans-dec-2-enoyl-ACP + H2O  (cytosol)
   MetaNetX MNXR27668

56. 9-methyl-trans-dec-2-enoyl-ACPNAD+ oxidoreductase (A-specific), EC 1.3.1.9
   9-methyl-trans-dec-2-enoyl-ACP + H+ + NADH → 9-methyl-decanoyl-ACP + NAD+  (cytosol)
   Genes: BE97_RS16190
   MetaNetX MNXR27715

57. 9-methyl-decanoyl-ACPmalonyl-[acyl-carrier-protein] C-acyltransferase (decarboxylating), EC 2.3.1.41
   9-methyl-decanoyl-ACP + H+ + Malonyl-[acyl-carrier protein] → 11-methyl-3-oxo-dodecanoyl-ACP + acyl carrier protein + CO2  (cytosol)
   Genes: BE97_RS17110 and BE97_RS17130
   MetaNetX MNXR47564

58. 11-methyl-3-oxo-dodecanoyl-ACPNADP+ oxidoreductase, EC 1.1.1.100
   11-methyl-3-oxo-dodecanoyl-ACP + H+ + NADPH ⇌ 11-methyl-3-hydroxy-dodecanoyl-ACP + NADP+  (cytosol)
   Genes: BE97_RS00740 or BE97_RS17120
   MetaNetX MNXR27671

59. 11-methyl-3-hydroxy-dodecanoyl-ACP hydro-lyase, EC 4.2.1.59
   11-methyl-3-hydroxy-dodecanoyl-ACP → 11-methyl-trans-dodec-2-enoyl-ACP + H2O  (cytosol)
   MetaNetX MNXR27672

60. 11-methyl-trans-dodec-2-enoyl-ACPNAD+ oxidoreductase (A-specific), EC 1.3.1.9
   11-methyl-trans-dodec-2-enoyl-ACP + H+ + NADH → 11-methyl-dodecanoyl-ACP + NAD+  (cytosol)
   Genes: BE97_RS16190
   MetaNetX MNXR27716

61. 4-methyl-3-oxo-hexanoyl-ACPmalonyl-[acyl-carrier-protein] C-acyltransferase (decarboxylating), EC 2.3.1.41
   2-methylbutanoyl-ACP,2-methylbutyryl-ACP + H+ + Malonyl-[acyl-carrier protein] → 4-methyl-3-oxo-hexanoyl-ACP + acyl carrier protein + CO2  (cytosol)
   Genes: BE97_RS17130 and BE97_RS17110
   MetaNetX MNXR47554

62. 4-methyl-3-oxo-hexanoyl-ACPNADP+ oxidoreductase, EC 1.1.1.100
   4-methyl-3-oxo-hexanoyl-ACP + H+ + NADPH ⇌ 4-methyl-3-hydroxy-hexanoyl-ACP + NADP+  (cytosol)
   Genes: BE97_RS17120 or BE97_RS00740
   MetaNetX MNXR27634

63. 4-methyl-3-hydroxy-hexanoyl-ACP hydro-lyase, EC 4.2.1.59
   4-methyl-3-hydroxy-hexanoyl-ACP → 4-methyl-trans-hex-2-enoyl-ACP + H2O  (cytosol)
   MetaNetX MNXR27635

64. 4-methyl-trans-hex-2-enoyl-ACPNAD+ oxidoreductase (A-specific), EC 1.3.1.9
   4-methyl-trans-hex-2-enoyl-ACP + H+ + NADH → 4-methyl-hexanoyl-ACP + NAD+  (cytosol)
   Genes: BE97_RS16190
   MetaNetX MNXR27707

65. 4-methyl-hexanoyl-ACPmalonyl-[acyl-carrier-protein] C-acyltransferase (decarboxylating), EC 2.3.1.41
   4-methyl-hexanoyl-ACP + H+ + Malonyl-[acyl-carrier protein] → 6-methyl-3-oxo-octanoyl-ACP + acyl carrier protein + CO2  (cytosol)
   Genes: BE97_RS17110 and BE97_RS17130
   MetaNetX MNXR47555

66. 6-methyl-3-oxo-octanoyl-ACPNADP+ oxidoreductase, EC 1.1.1.100
   6-methyl-3-oxo-octanoyl-ACP + H+ + NADPH ⇌ 6-methyl-3-hydroxy-octanoyl-ACP + NADP+  (cytosol)
   Genes: BE97_RS17120 or BE97_RS00740
   MetaNetX MNXR27638

67. 6-methyl-3-hydroxy-octanoyl-ACP hydro-lyase, EC 4.2.1.59
   6-methyl-3-hydroxy-octanoyl-ACP → 6-methyl-trans-oct-2-enoyl-ACP + H2O  (cytosol)
   MetaNetX MNXR27639

68. 6-methyl-trans-oct-2-enoyl-ACPNAD+ oxidoreductase (A-specific), EC 1.3.1.9
   6-methyl-trans-oct-2-enoyl-ACP + H+ + NADH → 6-methyl-octanoyl-ACP + NAD+  (cytosol)
   Genes: BE97_RS16190
   MetaNetX MNXR27708

69. 6-methyl-octanoyl-ACPmalonyl-[acyl-carrier-protein] C-acyltransferase (decarboxylating), EC 2.3.1.41
   6-methyl-octanoyl-ACP + H+ + Malonyl-[acyl-carrier protein] → 8-methyl-3-oxo-decanoyl-ACP + acyl carrier protein + CO2  (cytosol)
   Genes: BE97_RS17130 and BE97_RS17110
   MetaNetX MNXR47556

70. 8-methyl-3-oxo-decanoyl-ACPNADP+ oxidoreductase, EC 1.1.1.100
   8-methyl-3-oxo-decanoyl-ACP + H+ + NADPH ⇌ 8-methyl-3-hydroxy-decanoyl-ACP + NADP+  (cytosol)
   Genes: BE97_RS17120 or BE97_RS00740
   MetaNetX MNXR27642

71. 8-methyl-3-hydroxy-decanoyl-ACP hydro-lyase, EC 4.2.1.59
   8-methyl-3-hydroxy-decanoyl-ACP → 8-methyl-trans-dec-2-enoyl-ACP + H2O  (cytosol)
   MetaNetX MNXR27643

72. 8-methyl-trans-dec-2-enoyl-ACPNAD+ oxidoreductase (A-specific), EC 1.3.1.9
   8-methyl-trans-dec-2-enoyl-ACP + H+ + NADH → 8-methyl-decanoyl-ACP + NAD+  (cytosol)
   Genes: BE97_RS16190
   MetaNetX MNXR27709

73. 8-methyl-decanoyl-ACPmalonyl-[acyl-carrier-protein] C-acyltransferase (decarboxylating), EC 2.3.1.41
   8-methyl-decanoyl-ACP + H+ + Malonyl-[acyl-carrier protein] → 10-methyl-3-oxo-dodecanoyl-ACP + acyl carrier protein + CO2  (cytosol)
   Genes: BE97_RS17110 and BE97_RS17130
   MetaNetX MNXR47557

74. 10-methyl-3-oxo-dodecanoyl-ACPNADP+ oxidoreductase, EC 1.1.1.100
   10-methyl-3-oxo-dodecanoyl-ACP + H+ + NADPH ⇌ 10-methyl-3-hydroxy-dodecanoyl-ACP + NADP+  (cytosol)
   Genes: BE97_RS00740 or BE97_RS17120
   MetaNetX MNXR27646

75. 10-methyl-3-hydroxy-dodecanoyl-ACP hydro-lyase, EC 4.2.1.59
   10-methyl-3-hydroxy-dodecanoyl-ACP → 10-methyl-trans-dodec-2-enoyl-ACP + H2O  (cytosol)
   MetaNetX MNXR27647

76. 10-methyl-trans-dodec-2-enoyl-ACPNAD+ oxidoreductase (A-specific), EC 1.3.1.9
   10-methyl-trans-dodec-2-enoyl-ACP + H+ + NADH → 10-methyl-dodecanoyl-ACP + NAD+  (cytosol)
   Genes: BE97_RS16190
   MetaNetX MNXR27710

77. 4-methyl-pentanoyl-ACPmalonyl-[acyl-carrier-protein] C-acyltransferase (decarboxylating), EC 2.3.1.41
   4-methyl-pentanoyl-ACP + H+ + Malonyl-[acyl-carrier protein] → 6-methyl-3-oxo-heptanoyl-ACP + acyl carrier protein + CO2  (cytosol)
   Genes: BE97_RS17110 and BE97_RS17130
   MetaNetX MNXR47569

78. 6-methyl-3-oxo-heptanoyl-ACPNADP+ oxidoreductase, EC 1.1.1.100
   6-methyl-3-oxo-heptanoyl-ACP + H+ + NADPH ⇌ 6-methyl-3-hydroxy-heptanoyl-ACP + NADP+  (cytosol)
   Genes: BE97_RS00740 or BE97_RS17120
   MetaNetX MNXR27688

79. 3-oxoacyl-[acyl-carrier-protein] synthase (n-C6:0), EC 2.3.1.41
   Butyryl-ACP (n-C4:0ACP) + H+ + Malonyl-[acyl-carrier protein] → 3-Oxohexanoyl-[acyl-carrier protein] + acyl carrier protein + CO2  (cytosol)
   Genes: (BE97_RS17110 and BE97_RS17130) or BE97_RS10660
   MetaNetX MNXR81385

80. 3-oxoacyl-[acyl-carrier-protein] reductase (n-C6:0), EC 1.1.1.100
   3-Oxohexanoyl-[acyl-carrier protein] + H+ + NADPH ⇌ (R)-3-Hydroxyhexanoyl-[acyl-carrier protein] + NADP+  (cytosol)
   Genes: BE97_RS00740 or BE97_RS17120
   MetaNetX MNXR68190

81. 3-hydroxyacyl-[acyl-carrier-protein] dehydratase (n-C6:0), EC 4.2.1.59
   (R)-3-Hydroxyhexanoyl-[acyl-carrier protein] → H2O + trans-Hex-2-enoyl-[acyl-carrier protein]  (cytosol)
   MetaNetX MNXR68177

82. enoyl-[acyl-carrier-protein] reductase (NADH) (n-C6:0), EC 1.3.1.9
   H+ + NADH + trans-Hex-2-enoyl-[acyl-carrier protein] → Hexanoyl-ACP (n-C6:0ACP) + NAD+  (cytosol)
   Genes: BE97_RS16190
   MetaNetX MNXR68780

83. 3-oxoacyl-[acyl-carrier-protein] synthase (n-C8:0), EC 2.3.1.41
   H+ + Hexanoyl-ACP (n-C6:0ACP) + Malonyl-[acyl-carrier protein] → 3-Oxooctanoyl-[acyl-carrier protein] + acyl carrier protein + CO2  (cytosol)
   Genes: (BE97_RS17110 and BE97_RS17130) or BE97_RS10660
   MetaNetX MNXR81386

84. 3-oxoacyl-[acyl-carrier-protein] reductase (n-C8:0), EC 1.1.1.100
   3-Oxooctanoyl-[acyl-carrier protein] + H+ + NADPH ⇌ (R)-3-Hydroxyoctanoyl-[acyl-carrier protein] + NADP+  (cytosol)
   Genes: BE97_RS17120 or BE97_RS00740
   MetaNetX MNXR68191

85. 3-hydroxyacyl-[acyl-carrier-protein] dehydratase (n-C8:0), EC 4.2.1.59
   (R)-3-Hydroxyoctanoyl-[acyl-carrier protein] → H2O + trans-Oct-2-enoyl-[acyl-carrier protein]  (cytosol)
   MetaNetX MNXR68178

86. enoyl-[acyl-carrier-protein] reductase (NADH) (n-C8:0), EC 1.3.1.9
   H+ + NADH + trans-Oct-2-enoyl-[acyl-carrier protein] → NAD+ + Octanoyl-ACP (n-C8:0ACP)  (cytosol)
   Genes: BE97_RS16190
   MetaNetX MNXR68782

87. 6-methyl-heptanoyl-ACPmalonyl-[acyl-carrier-protein] C-acyltransferase (decarboxylating), EC 2.3.1.41
   6-methyl-heptanoyl-ACP + H+ + Malonyl-[acyl-carrier protein] → 8-methyl-3-oxo-nonanoyl-ACP + acyl carrier protein + CO2  (cytosol)
   Genes: BE97_RS17130 and BE97_RS17110
   MetaNetX MNXR47570

88. 8-methyl-3-oxo-nonanoyl-ACPNADP+ oxidoreductase, EC 1.1.1.100
   8-methyl-3-oxo-nonanoyl-ACP + H+ + NADPH ⇌ 8-methyl-3-hydroxy-nonanoyl-ACP + NADP+  (cytosol)
   Genes: BE97_RS00740 or BE97_RS17120
   MetaNetX MNXR27692

89. 8-methyl-nonanoyl-ACPmalonyl-[acyl-carrier-protein] C-acyltransferase (decarboxylating), EC 2.3.1.41
   8-methyl-nonanoyl-ACP + H+ + Malonyl-[acyl-carrier protein] → 10-methyl-3-oxo-undecanoyl-ACP + acyl carrier protein + CO2  (cytosol)
   Genes: BE97_RS17130 and BE97_RS17110
   MetaNetX MNXR47571

90. 10-methyl-3-oxo-undecanoyl-ACPNADP+ oxidoreductase, EC 1.1.1.100
   10-methyl-3-oxo-undecanoyl-ACP + H+ + NADPH ⇌ 10-methyl-3-hydroxy-undecanoyl-ACP + NADP+  (cytosol)
   Genes: BE97_RS00740 or BE97_RS17120
   MetaNetX MNXR27696

91. beta-ketoacyl-ACP synthase, EC 2.3.1.41
   Acetyl-ACP + H+ + Malonyl-[acyl-carrier protein] → acyl carrier protein + Acetoacetyl-ACP + CO2  (cytosol)
   Genes: (BE97_RS17110 and BE97_RS17130) or BE97_RS10660
   MetaNetX MNXR83172

92. 3-oxoacyl-[acyl-carrier-protein] reductase (n-C4:0), EC 1.1.1.100
   Acetoacetyl-ACP + H+ + NADPH ⇌ (3R)-3-Hydroxyacyl-[acyl-carrier protein] + NADP+  (cytosol)
   Genes: BE97_RS17120 or BE97_RS00740
   MetaNetX MNXR74285

93. 3-hydroxyacyl-[acyl-carrier-protein] dehydratase (n-C4:0), EC 4.2.1.59
   (3R)-3-Hydroxyacyl-[acyl-carrier protein] → But-2-enoyl-[acyl-carrier protein] + H2O  (cytosol)
   MetaNetX MNXR71008

94. enoyl-[acyl-carrier-protein] reductase (NADH) (n-C4:0), EC 1.3.1.9
   But-2-enoyl-[acyl-carrier protein] + H+ + NADH → Butyryl-ACP (n-C4:0ACP) + NAD+  (cytosol)
   Genes: BE97_RS16190

95. 12-methyl-trans-tridec-2-enoyl-ACPNAD+ oxidoreductase (A-specific), EC 1.3.1.9
   12-methyl-trans-tridec-2-enoyl-ACP + H+ + NADH → 12-methyl-tridecanoyl-ACP + NAD+  (cytosol)
   Genes: BE97_RS16190
   MetaNetX MNXR27723

96. 14-methyl-trans-pentadec-2-enoyl-ACPNAD+ oxidoreductase (A-specific), EC 1.3.1.9
   14-methyl-trans-pentadec-2-enoyl-ACP + H+ + NADH → 14-methyl-pentadecanoyl-ACP + NAD+  (cytosol)
   Genes: BE97_RS16190
   MetaNetX MNXR27724

97. 4-methyl-trans-pent-2-enoyl-ACPNAD+ oxidoreductase (A-specific), EC 1.3.1.9
   4-methyl-trans-pent-2-enoyl-ACP + H+ + NADH → 4-methyl-pentanoyl-ACP + NAD+  (cytosol)
   Genes: BE97_RS16190
   MetaNetX MNXR27719

98. 6-methyl-trans-hept-2-enoyl-ACPNAD+ oxidoreductase (A-specific), EC 1.3.1.9
   6-methyl-trans-hept-2-enoyl-ACP + H+ + NADH → 6-methyl-heptanoyl-ACP + NAD+  (cytosol)
   Genes: BE97_RS16190
   MetaNetX MNXR27720

99. 8-methyl-trans-non-2-enoyl-ACPNAD+ oxidoreductase (A-specific), EC 1.3.1.9
   8-methyl-trans-non-2-enoyl-ACP + H+ + NADH → 8-methyl-nonanoyl-ACP + NAD+  (cytosol)
   Genes: BE97_RS16190
   MetaNetX MNXR27721

100. 3-hydroxyacyl-CoA dehydratase (3-hydroxyisobutyryl-CoA), EC 4.2.1.17
   2-Methylprop-2-enoyl-CoA + H2O → (S)-3-Hydroxyisobutyryl-CoA  (cytosol)
   Genes: BE97_RS10575 or BE97_RS02835
   MetaNetX MNXR32870

101. 3-hydroxyacyl-CoA ((R)-3-hydroxybutanoyl-CoA), EC 4.2.1.55
   (R)-3-hydroxybutanoyl-CoA(4-) ⇌ crotonoyl-CoA(4-) + H2O  (cytosol)
   Genes: BE97_RS00750
   MetaNetX MNXR154

102. 3-hydroxyacyl-CoA dehydratase (3-hydroxybutanoyl-CoA), EC 4.2.1.17
   (S)-3-hydroxybutanoyl-CoA(4-) ⇌ crotonoyl-CoA(4-) + H2O  (cytosol)
   Genes: BE97_RS10575 or BE97_RS02835
   MetaNetX MNXR1863

103. 2-Methylprop-2-enoyl-CoA (2-Methylbut-2-enoyl-CoA), EC 4.2.1.17
   2-methylcrotonoyl-CoA(4-) + H2O ⇌ (2S,3S)-3-hydroxy-2-methylbutanoyl-CoA(4-)  (cytosol)
   Genes: BE97_RS02835 or BE97_RS10575
   MetaNetX MNXR1873

104. 3-hydroxyacyl-CoA dehydrogenase (2-Methylacetoacetyl-CoA), EC 1.1.1.35
   (2S,3S)-3-hydroxy-2-methylbutanoyl-CoA(4-) + NAD+ ⇌ 2-methylacetoacetyl-CoA(4-) + H+ + NADH  (cytosol)
   Genes: (unknown gene and (BE97_RS10575 or BE97_RS02835)) or (BE97_RS02835 or BE97_RS10575)
   MetaNetX MNXR2909

105. Fatty-Acid- Coenzyme A Ligase (Tetradecanoate), EC 6.2.1.3
   ATP + CoA + tetradecanoate (n-C14:0) → AMP + Diphosphate + Tetradecanoyl-CoA (n-C14:0CoA)  (cytosol)
   Genes: BE97_RS07275 or WP_001295492.1 or BE97_RS13835

106. C160 Fatty Acid Activation, EC 6.2.1.3
   ATP + CoA + Hexadecanoate (n-C16:0) → AMP + Palmitoyl-CoA (n-C16:0CoA) + Diphosphate  (cytosol)
   Genes: BE97_RS07275 or BE97_RS13835 or WP_001295492.1

107. Fatty-Acid- Coenzyme A Ligase (Hexadecenoate)
   ATP + CoA + Hexadecenoate (n-C16:1) ⇌ AMP + Hexadecenoyl-CoA (n-C16:1CoA) + Diphosphate  (cytosol)
   Genes: BE97_RS07275 or WP_001295492.1 or BE97_RS13835
   MetaNetX MNXR99156

108. C180 Fatty Acid Activation, EC 6.2.1.3
   ATP + CoA + octadecanoate (n-C18:0) → AMP + Diphosphate + Stearoyl-CoA (n-C18:0CoA)  (cytosol)
   Genes: BE97_RS13835 or WP_001295492.1 or BE97_RS07275

109. C181 Fatty Acid Activation, EC 6.2.1.3
   ATP + CoA + octadecenoate (n-C18:1) → AMP + Octadecenoyl-CoA (n-C18:1CoA) + Diphosphate  (cytosol)
   Genes: BE97_RS13835 or WP_001295492.1 or BE97_RS07275

110. fatty-acid--CoA ligase (ANTEISO15), EC 6.2.1.3
   ATP + CoA + Fatty acid (Anteiso-C15:0) ⇌ fa4coa,Anteiso-C15:0 CoA Anteisopentadecanoyl-CoA + AMP + Diphosphate  (cytosol)
   Genes: BE97_RS07275 or WP_001295492.1 or BE97_RS13835
   MetaNetX MNXR27602

111. fatty-acid--CoA ligase (ANTEISO17), EC 6.2.1.3
   ATP + CoA + Fatty acid (Anteiso-C17:0) ⇌ fa12coa,Anteiso-C17:0 CoA Anteisoheptadecanoyl-CoA + AMP + Diphosphate  (cytosol)
   Genes: BE97_RS13835 or WP_001295492.1 or BE97_RS07275
   MetaNetX MNXR27605

112. fatty-acid--CoA ligase (ISO14), EC 6.2.1.3
   ATP + CoA + Fatty acid (Iso-C14:0) ⇌ AMP + fa1coa,Iso-C14:0 CoA Isotetradecanoyl-CoA + Diphosphate  (cytosol)
   Genes: BE97_RS13835 or WP_001295492.1 or BE97_RS07275
   MetaNetX MNXR27601

113. fatty-acid--CoA ligase (ISO15), EC 6.2.1.3
   ATP + CoA + Fatty acid (Iso-C15:0) ⇌ AMP + fa3coa,Iso-C15:0 CoA Isopentadecanoyl-CoA + Diphosphate  (cytosol)
   Genes: BE97_RS13835 or WP_001295492.1 or BE97_RS07275
   MetaNetX MNXR27603

114. fatty-acid--CoA ligase (ISO16), EC 6.2.1.3
   ATP + CoA + Fatty acid (iso-C16:0) ⇌ AMP + fa6coa,Iso-C16:0 CoA Isohexadecanoyl-CoA + Diphosphate  (cytosol)
   Genes: BE97_RS07275 or BE97_RS13835 or WP_001295492.1
   MetaNetX MNXR27604

115. fatty-acid--CoA ligase (ISO17), EC 6.2.1.3
   ATP + CoA + Fatty acid (Iso-C17:0) ⇌ AMP + fa11coa, Iso-C17:0 CoA Isoheptadecanoyl-CoA + Diphosphate  (cytosol)
   Genes: BE97_RS13835 or WP_001295492.1 or BE97_RS07275
   MetaNetX MNXR27606

116. 3-hydroxyacyl-CoA dehydrogenase (acetoacetyl-CoA), EC 1.1.1.35
   Acetoacetyl-CoA + H+ + NADH ⇌ (S)-3-hydroxybutanoyl-CoA(4-) + NAD+  (cytosol)
   Genes: (unknown gene and (BE97_RS10575 or BE97_RS02835)) or (BE97_RS02835 or BE97_RS10575)
   MetaNetX MNXR2899

117. 3-hydroxyacyl-CoA dehydrogenase (3-oxohexanoyl-CoA), EC 1.1.1.35
   3-Oxohexanoyl-CoA + H+ + NADH ⇌ (S)-3-Hydroxyhexanoyl-CoA + NAD+  (cytosol)
   Genes: (unknown gene and (BE97_RS10575 or BE97_RS02835)) or (BE97_RS10575 or BE97_RS02835)
   MetaNetX MNXR2901

118. 3-hydroxyacyl-CoA dehydrogenase (3-oxooctanoyl-CoA), EC 1.1.1.35
   3-Oxooctanoyl-CoA + H+ + NADH ⇌ (S)-3-Hydroxyoctanoyl-CoA + NAD+  (cytosol)
   Genes: (unknown gene and (BE97_RS02835 or BE97_RS10575)) or (BE97_RS02835 or BE97_RS10575)
   MetaNetX MNXR2902

119. 3-hydroxyacyl-CoA dehydratase (3-hydroxyoctanoyl-CoA), EC 4.2.1.17
   (S)-3-Hydroxyoctanoyl-CoA ⇌ H2O + trans-Oct-2-enoyl-CoA  (cytosol)
   Genes: BE97_RS10575 or BE97_RS02835
   MetaNetX MNXR1867

120. 3-hydroxyacyl-CoA dehydrogenase (3-oxodecanoyl-CoA), EC 1.1.1.35
   3-Oxodecanoyl-CoA + H+ + NADH ⇌ (S)-3-Hydroxydecanoyl-CoA + NAD+  (cytosol)
   Genes: ((BE97_RS02835 or BE97_RS10575) and unknown gene) or (BE97_RS10575 or BE97_RS02835)
   MetaNetX MNXR2903

121. 3-hydroxyacyl-CoA dehydratase (3-hydroxydecanoyl-CoA), EC 4.2.1.17
   (S)-3-Hydroxydecanoyl-CoA ⇌ trans-Dec-2-enoyl-CoA + H2O  (cytosol)
   Genes: BE97_RS02835 or BE97_RS10575
   MetaNetX MNXR1868

122. 3-hydroxyacyl-CoA dehydrogenase (3-oxododecanoyl-CoA), EC 1.1.1.35
   3-Oxododecanoyl-CoA + H+ + NADH ⇌ (S)-3-Hydroxydodecanoyl-CoA + NAD+  (cytosol)
   Genes: ((BE97_RS02835 or BE97_RS10575) and unknown gene) or (BE97_RS10575 or BE97_RS02835)
   MetaNetX MNXR2904

123. 3-hydroxyacyl-CoA dehydratase (3-hydroxydodecanoyl-CoA), EC 4.2.1.17
   (S)-3-Hydroxydodecanoyl-CoA ⇌ trans-Dodec-2-enoyl-CoA + H2O  (cytosol)
   Genes: BE97_RS10575 or BE97_RS02835
   MetaNetX MNXR1869

124. 3-hydroxyacyl-CoA dehydrogenase (3-oxotetradecanoyl-CoA), EC 1.1.1.35
   3-Oxotetradecanoyl-CoA + H+ + NADH ⇌ (S)-3-Hydroxytetradecanoyl-CoA + NAD+  (cytosol)
   Genes: ((BE97_RS10575 or BE97_RS02835) and unknown gene) or (BE97_RS02835 or BE97_RS10575)
   MetaNetX MNXR2905

125. 3-hydroxyacyl-CoA dehydratase (3-hydroxytetradecanoyl-CoA), EC 4.2.1.17
   (S)-3-Hydroxytetradecanoyl-CoA ⇌ H2O + trans-Tetradec-2-enoyl-CoA  (cytosol)
   Genes: BE97_RS10575 or BE97_RS02835
   MetaNetX MNXR1870

126. 3-hydroxyacyl-CoA dehydrogenase (3-oxohexadecanoyl-CoA), EC 1.1.1.35
   3-oxopalmitoyl-CoA(4-) + H+ + NADH ⇌ (S)-3-Hydroxyhexadecanoyl-CoA + NAD+  (cytosol)
   Genes: ((BE97_RS02835 or BE97_RS10575) and unknown gene) or (BE97_RS10575 or BE97_RS02835)
   MetaNetX MNXR2906

127. 3-hydroxyacyl-CoA dehydratase (3-hydroxyhexadecanoyl-CoA), EC 4.2.1.17
   (S)-3-Hydroxyhexadecanoyl-CoA ⇌ H2O + trans-Hexadec-2-enoyl-CoA  (cytosol)
   Genes: BE97_RS10575 or BE97_RS02835
   MetaNetX MNXR1871

128. 3-hydroxyadipyl-CoA dehydrogenase (NADH), EC 1.1.1.35
   (3S)-3-Hydroxyadipyl-CoA + NAD+ → H+ + NADH + 3-Oxoadipyl-CoA  (cytosol)
   Genes: ((BE97_RS02835 or BE97_RS10575) and unknown gene) or (BE97_RS02835 or BE97_RS10575)
   MetaNetX MNXR60328

129. Palmitoyl Coenzyme A Hydrolase
   docosanoylcoa + H2O ⇌ CoA + Behenic acid + H+  (cytosol)
   Genes: BE97_RS20910 or BE97_RS11440
   MetaNetX MNXR103463

130. Palmitoyl Coenzyme A Hydrolase, EC 3.1.2.2
   H2O + tetracosanoyl-CoA (n-C24:0CoA) ⇌ CoA + H+ + lignocerate  (cytosol)
   Genes: BE97_RS20910 or BE97_RS11440

131. RE3237
   H2O + nervonyl coenzyme A ⇌ CoA + H+ + nervonate  (cytosol)
   Genes: BE97_RS20910 or BE97_RS11440
   MetaNetX MNXR103843

132. RE3238
   11-cis-eicosenoyl-CoA + H2O ⇌ Eicosenoic acid + CoA + H+  (cytosol)
   Genes: BE97_RS11440 or BE97_RS20910
   MetaNetX MNXR103844

133. RE3239
   cis-13-docosenoyl-CoA + H2O ⇌ CoA + docosenoic acid (C22:1) + H+  (cytosol)
   Genes: BE97_RS20910 or BE97_RS11440
   MetaNetX MNXR103845

Subsystem: Fatty acid synthesis